MEintmetabat1719Balanced (celawson87/reverseEcology): Histidine Biosynthesis
Organism: an organism or community that the file does not name
5 reactions and 5 genes.

reaction | equation | compartment | EC | gene rule | PMID
rxn02159: L-Histidinol:NAD+ oxidoreductase | NAD + L-Histidinol ⇌ H+ + NADH + L-Histidinal | cytoplasm | 1.1.1.23 | kb|g.236100.CDS.911 | -
rxn00863: L-Histidinal:NAD+ oxidoreductase | NAD + H2O + L-Histidinal → 2 H+ + NADH + L-Histidine | cytoplasm | 1.1.1.23 | kb|g.236100.CDS.911 | -
rxn02473: D-erythro-1-(Imidazol-4-yl)glycerol 3-phosphate hydro-lyase | D-erythro-imidazol-glycerol-phosphate → H2O + imidazole acetol-phosphate | cytoplasm | 4.2.1.19 | kb|g.236100.CDS.803 | -
rxn00789: 1-(5-Phospho-D-ribosyl)-ATP:pyrophosphate phosphoribosyl-transferase | PPi + Phosphoribosyl-ATP → ATP + PRPP | cytoplasm | 2.4.2.17 | kb|g.236100.CDS.375 | -
rxn03135: Imidazole-glycerol-3-phosphate synthase | H+ + L-Glutamate + AICAR + D-erythro-imidazol-glycerol-phosphate → L-Glutamine + phosphoribulosylformimino-AICAR-phosphate | cytoplasm | 2.4.2.-, 4.1.3.-, 4.3.2.10 | kb|g.236100.CDS.593 and kb|g.236100.CDS.595 | -

Genes: kb|g.236100.CDS.911, kb|g.236100.CDS.803, kb|g.236100.CDS.375, kb|g.236100.CDS.593, kb|g.236100.CDS.595